Pathway: Ubiquinone and other terpenoid-quinone biosynthesis - Enterobacter hormaechei subsp. xiangfangensis
KEGG pathway exf00130
Organism: Enterobacter hormaechei subsp. xiangfangensis (Prokaryotes > Bacteria > Enterobacteria > Enterobacter)
Derived from the reference map by orthology, which does not show that the pathway is active here.
Class: Metabolism > Metabolism of cofactors and vitamins

Ubiquinone (UQ), also called coenzyme Q, and plastoquinone (PQ) are electron carriers in oxidative phosphorylation and photosynthesis, respectively. The quinoid nucleus of ubiquinone is derived from the shikimate pathway; 4-hydroxybenzoate is directly formed from chorismate in bacteria, while it can be formed from either chorismate or tyrosine in yeast. The following biosynthesis of terpenoid moiety involves reactions of prenylation, decarboxylation, and three hydroxylations alternating with three methylations. The order of these reactions are somewhat different between bacteria and yeast. Phylloquinone (vitamin K1), menaquinone (vitamin K2), and tocopherol (vitamin E) are fat-soluble vitamins. Phylloquinone is a compound present in all photosynthetic plants serving as a cofactor for photosystem I-mediated electron transport. Menaquinone is an obligatory component of the electron-transfer pathway in bacteria.

Menaquinone biosynthesis, chorismate (+ polyprenyl-PP) => menaquinol (module M00116, complete in this genome)
1) Chorismate <=> Isochorismate (R01717, EC 5.4.4.2). Catalysed by isochorismate synthase: BFV63_05800; menaquinone-specific isochorismate synthase: BFV63_15090.
2) Isochorismate => 2-Succinyl-5-enolpyruvyl-6-hydroxy-3-cyclohexene-1-carboxylate. Isochorismate + 2-Oxoglutarate <=> 2-Succinyl-5-enolpyruvyl-6-hydroxy-3-cyclohexene-1-carboxylate + CO2 (R08165, EC 2.2.1.9). Catalysed by 2-succinyl-5-enolpyruvyl-6-hydroxy-3-cyclohexene-1-carboxylate synthase: BFV63_15085.
3) 2-Succinyl-5-enolpyruvyl-6-hydroxy-3-cyclohexene-1-carboxylate => (1R,6R)-6-Hydroxy-2-succinylcyclohexa-2,4-diene-1-carboxylate. 2-Succinyl-5-enolpyruvyl-6-hydroxy-3-cyclohexene-1-carboxylate <=> (1R,6R)-6-Hydroxy-2-succinylcyclohexa-2,4-diene-1-carboxylate + Pyruvate (R08166, EC 4.2.99.20). Catalysed by 2-succinyl-6-hydroxy-2,4-cyclohexadiene-1-carboxylate synthase: BFV63_15080.
4) (1R,6R)-6-Hydroxy-2-succinylcyclohexa-2,4-diene-1-carboxylate => 2-Succinylbenzoate. 2-Succinylbenzoate + H2O <=> (1R,6R)-6-Hydroxy-2-succinylcyclohexa-2,4-diene-1-carboxylate (R04031, EC 4.2.1.113). Catalysed by o-succinylbenzoate synthase: BFV63_15070.
5) 2-Succinylbenzoate => 2-Succinylbenzoyl-CoA. ATP + 2-Succinylbenzoate + CoA <=> AMP + Diphosphate + 2-Succinylbenzoyl-CoA (R04030, EC 6.2.1.26). Catalysed by o-succinylbenzoate---CoA ligase: BFV63_15065.
6) 2-Succinylbenzoyl-CoA <=> 1,4-Dihydroxy-2-naphthoyl-CoA. 2-Succinylbenzoyl-CoA <=> 1,4-Dihydroxy-2-naphthoyl-CoA + H2O (R07263, EC 4.1.3.36). Catalysed by naphthoate synthase: BFV63_15075.
7) 1,4-Dihydroxy-2-naphthoyl-CoA => 1,4-Dihydroxy-2-naphthoate. 1,4-Dihydroxy-2-naphthoyl-CoA + H2O <=> 1,4-Dihydroxy-2-naphthoate + CoA (R07262, EC 3.1.2.28). Catalysed by 1,4-dihydroxy-2-naphthoyl-CoA hydrolase: BFV63_09310.
8) 1,4-Dihydroxy-2-naphthoate + all-trans-Polyprenyl diphosphate => Demethylmenaquinol. all-trans-Polyprenyl diphosphate + 1,4-Dihydroxy-2-naphthoate <=> Demethylmenaquinol + Diphosphate + CO2 (R10757, EC 2.5.1.74). Catalysed by 1,4-dihydroxy-2-naphthoate polyprenyltransferase: BFV63_21620.
9) Demethylmenaquinol => Menaquinol. Demethylmenaquinol + S-Adenosyl-L-methionine <=> Menaquinol + S-Adenosyl-L-homocysteine (R09736, EC 2.1.1.163). Catalysed by demethylmenaquinone methyltransferase / 2-methoxy-6-polyprenyl-1,4-benzoquinol methylase: BFV63_01025.

Ubiquinone biosynthesis, prokaryotes, chorismate (+ polyprenyl-PP) => ubiquinol (module M00117, complete in this genome)
1) Chorismate <=> 4-Hydroxybenzoate. 4-Hydroxybenzoate + Pyruvate <=> Chorismate (R01302, EC 4.1.3.40). Catalysed by chorismate lyase: BFV63_01495.
2) 4-Hydroxybenzoate + all-trans-Polyprenyl diphosphate => 4-Hydroxy-3-polyprenylbenzoate. all-trans-Polyprenyl diphosphate + 4-Hydroxybenzoate <=> 4-Hydroxy-3-polyprenylbenzoate + Diphosphate (R05000, EC 2.5.1.39). Catalysed by 4-hydroxybenzoate polyprenyltransferase: BFV63_01500.
3) 4-Hydroxy-3-polyprenylbenzoate => 2-Polyprenylphenol. 2-Polyprenylphenol + CO2 <=> 4-Hydroxy-3-polyprenylbenzoate (R04985, EC 4.1.1.98). Catalysed by 4-hydroxy-3-polyprenylbenzoate decarboxylase: BFV63_01065; flavin prenyltransferase: BFV63_15315, BFV63_17415.
4) 2-Polyprenylphenol => 2-Polyprenyl-6-hydroxyphenol. 2-Polyprenylphenol + NADPH + H+ + Oxygen <=> 2-Polyprenyl-6-hydroxyphenol + NADP+ + H2O (R08768, EC 1.14.13.240). Catalysed by 2-polyprenylphenol 6-hydroxylase: BFV63_18175.
5) 2-Polyprenyl-6-hydroxyphenol => 2-Polyprenyl-6-methoxyphenol. 2-Polyprenyl-6-hydroxyphenol + S-Adenosyl-L-methionine <=> 2-Polyprenyl-6-methoxyphenol + S-Adenosyl-L-homocysteine (R08769, EC 2.1.1.222). Catalysed by 2-polyprenyl-6-hydroxyphenyl methylase / 3-demethylubiquinone-9 3-methyltransferase: BFV63_14985.
6) 2-Polyprenyl-6-methoxyphenol => 2-Methoxy-6-all-trans-polyprenyl-1,4-benzoquinol. 2-Polyprenyl-6-methoxyphenol + Oxygen <=> 2-Methoxy-6-all-trans-polyprenyl-1,4-benzoquinol + H2O (R12658, EC 1.14.13.-). Catalysed by 2-octaprenyl-6-methoxyphenol hydroxylase: BFV63_18180.
7) 2-Methoxy-6-all-trans-polyprenyl-1,4-benzoquinol => 5-Methoxy-2-methyl-3-(all-trans-polyprenyl)benzene-1,4-diol. S-Adenosyl-L-methionine + 2-Methoxy-6-all-trans-polyprenyl-1,4-benzoquinol <=> S-Adenosyl-L-homocysteine + 5-Methoxy-2-methyl-3-(all-trans-polyprenyl)benzene-1,4-diol (R09737, EC 2.1.1.201). Catalysed by demethylmenaquinone methyltransferase / 2-methoxy-6-polyprenyl-1,4-benzoquinol methylase: BFV63_01025.
8) 5-Methoxy-2-methyl-3-(all-trans-polyprenyl)benzene-1,4-diol => 3-Demethylubiquinol. 5-Methoxy-2-methyl-3-(all-trans-polyprenyl)benzene-1,4-diol + Reduced acceptor + Oxygen <=> 3-Demethylubiquinol + Acceptor + H2O (R12067, EC 1.14.99.60). Catalysed by 3-demethoxyubiquinol 3-hydroxylase: ubiF (BFV63_06185).
9) 3-Demethylubiquinol => Ubiquinol. S-Adenosyl-L-methionine + 3-Demethylubiquinol <=> S-Adenosyl-L-homocysteine + Ubiquinol (R12657, EC 2.1.1.64). Catalysed by 2-polyprenyl-6-hydroxyphenyl methylase / 3-demethylubiquinone-9 3-methyltransferase: BFV63_14985.

Ubiquinone biosynthesis, O2-independent, prokaryotes, chorismate (+ polyprenyl-PP) => ubiquinol (module M00989, complete in this genome)
1) Chorismate <=> 4-Hydroxybenzoate. Reaction R01302 (BFV63_01495), as in step 1 of module M00117.
2) 4-Hydroxybenzoate + all-trans-Polyprenyl diphosphate => 4-Hydroxy-3-polyprenylbenzoate. Reaction R05000 (BFV63_01500), as in step 2 of module M00117.
3) 4-Hydroxy-3-polyprenylbenzoate => 2-Polyprenylphenol. Reaction R04985 (BFV63_01065, BFV63_15315, BFV63_17415), as in step 3 of module M00117.
4) 2-Polyprenylphenol => 2-Polyprenyl-6-hydroxyphenol. 2-Polyprenylphenol + Prephenate + Acceptor <=> 2-Polyprenyl-6-hydroxyphenol + Phenylpyruvate + CO2 + Reduced acceptor (R13439, EC 1.97.1.15). Catalysed by 2-(all-trans-polyprenyl)phenol 6-hydroxylase (prephenate) UbiU: BFV63_19330; 2-(all-trans-polyprenyl)phenol 6-hydroxylase (prephenate) UbiV: BFV63_19335.
5) 2-Polyprenyl-6-hydroxyphenol => 2-Polyprenyl-6-methoxyphenol. Reaction R08769 (BFV63_14985), as in step 5 of module M00117.
6) 2-Polyprenyl-6-methoxyphenol => 2-Methoxy-6-all-trans-polyprenyl-1,4-benzoquinol. 2-Polyprenyl-6-methoxyphenol + Prephenate + Acceptor <=> 2-Methoxy-6-all-trans-polyprenyl-1,4-benzoquinol + Phenylpyruvate + CO2 + Reduced acceptor (R13440, EC 1.97.1.15). Catalysed by 2-(all-trans-polyprenyl)phenol 6-hydroxylase (prephenate) UbiU: BFV63_19330; 2-(all-trans-polyprenyl)phenol 6-hydroxylase (prephenate) UbiV: BFV63_19335.
7) 2-Methoxy-6-all-trans-polyprenyl-1,4-benzoquinol => 5-Methoxy-2-methyl-3-(all-trans-polyprenyl)benzene-1,4-diol. Reaction R09737 (BFV63_01025), as in step 7 of module M00117.
8) 5-Methoxy-2-methyl-3-(all-trans-polyprenyl)benzene-1,4-diol => 3-Demethylubiquinol. 5-Methoxy-2-methyl-3-(all-trans-polyprenyl)benzene-1,4-diol + Prephenate + Acceptor <=> 3-Demethylubiquinol + Phenylpyruvate + CO2 + Reduced acceptor (R13441, EC 1.97.1.15). Catalysed by 2-(all-trans-polyprenyl)phenol 6-hydroxylase (prephenate) UbiU: BFV63_19330; 2-(all-trans-polyprenyl)phenol 6-hydroxylase (prephenate) UbiV: BFV63_19335.
9) 3-Demethylubiquinol => Ubiquinol. Reaction R12657 (BFV63_14985), as in step 9 of module M00117.

Further reactions
- Phylloquinone => Phylloquinol. Phylloquinone + NADH + H+ <=> Phylloquinol + NAD+ (R03816, EC 1.6.5.2). Catalysed by NAD(P)H dehydrogenase (quinone): BFV63_07780; NAD(P)H dehydrogenase (quinone): BFV63_02260.
- Links 2-Polyprenyl-3-methyl-6-methoxy-1,4-benzoquinone and 2-Polyprenyl-3-methyl-5-hydroxy-6-methoxy-1,4-benzoquinone. 2-Polyprenyl-3-methyl-6-methoxy-1,4-benzoquinone + Reduced acceptor + Oxygen <=> 2-Polyprenyl-3-methyl-5-hydroxy-6-methoxy-1,4-benzoquinone + Acceptor + H2O (R08775, EC 1.14.13.-). Catalysed by 3-demethoxyubiquinol 3-hydroxylase: ubiF.
- Menaquinone => Menaquinol. Menaquinone + H+ + NADH <=> Menaquinol + NAD+ (R02964, EC 1.6.5.2). Catalysed by NAD(P)H dehydrogenase (quinone): BFV63_07780; NAD(P)H dehydrogenase (quinone): BFV63_02260.
- 2-Polyprenyl-6-methoxyphenol + Oxygen <=> 2-Polyprenyl-6-methoxy-1,4-benzoquinone + H2O (R08773, EC 1.14.13.-). Catalysed by 2-octaprenyl-6-methoxyphenol hydroxylase: BFV63_18180.
- 2-Polyprenyl-6-methoxy-1,4-benzoquinone + S-Adenosyl-L-methionine <=> 2-Polyprenyl-3-methyl-6-methoxy-1,4-benzoquinone + S-Adenosyl-L-homocysteine (R08774). Catalysed by demethylmenaquinone methyltransferase / 2-methoxy-6-polyprenyl-1,4-benzoquinol methylase: BFV63_01025.

Other genes on the map
- BFV63_19325: hypothetical protein [K24843]

Modules complete in this genome
- Menaquinone biosynthesis, chorismate (+ polyprenyl-PP) => menaquinol (M00116)
- Ubiquinone biosynthesis, prokaryotes, chorismate (+ polyprenyl-PP) => ubiquinol (M00117)
- Ubiquinone biosynthesis, O2-independent, prokaryotes, chorismate (+ polyprenyl-PP) => ubiquinol (M00989)
